cis-vaccenate biosynthesis in Pseudomonas putida KT2440
Subsystem of RA10 (SystemsBioinformatics/pub-data), a genome-scale metabolic model of Pseudomonas putida KT2440. It holds 4 reactions and 5 genes.

1. beta ketoacyl-acyl carrier protein synthase II;3-oxo-cis-vaccenoyl-[acp] synthase (2.3.1.179-RXN), EC 2.3.1.179
   Malonyl-acyl-carrierprotein- + H+ + O-(S-9Z-hexadecenoylpantetheine-4'-phosphoryl)-L-serine residue → 3-oxo-cis-vaccenoyl-ACPs + Acyl carrier protein + CO2  (system)
   Genes: PP_1916

2. 3-oxo-cis-vaccenoyl-[acp] reductase (RXN-9556), EC 1.1.1.100
   3-oxo-cis-vaccenoyl-ACPs + NADPH + H+ → NADP+ + (R)-3-hydroxy-cis-vacc-11-enoyl-[acp]  (system)
   Genes: PP_0581 or PP_1914

3. 3-hydroxy cis vaccenoyl-[acp] dehydratase (RXN-9557), EC 4.2.1.59
   (R)-3-hydroxy-cis-vacc-11-enoyl-[acp] → H2O + a ( 2-trans-11-cis)-octadeca-2,11-dienoyl-[acyl-carrier protein]  (system)
   Genes: PP_1602

4. cis-vaccenoyl-[acp] thioesterase (RXN-9555), EC 3.1.2.14
   Cis-vaccenoyl-ACPs + H2O → Acyl carrier protein + cis-vaccenate + H+  (system)
   Genes: PP_2318

Genes: PP_0581, PP_1914, PP_1602, PP_1916, PP_2318